A KEGG organism pathway
Organism: Planococcus donghaensis (Prokaryotes > Bacteria > Bacilli > Planococcus)
Projected from a reference pathway through KEGG orthologs, so not all of it need apply to this organism.

[Reaction sequence 1]
1) Sulfate => Adenylyl sulfate. ATP + Sulfate <=> Diphosphate + Adenylyl sulfate (R00529, EC 2.7.7.4). Catalysed by sulfate adenylyltransferase: BCM40_13305.
2) Adenylyl sulfate => 3'-Phosphoadenylyl sulfate. ATP + Adenylyl sulfate <=> ADP + 3'-Phosphoadenylyl sulfate (R00509, EC 2.7.1.25). Catalysed by adenylylsulfate kinase: BCM40_13295.
3) 3'-Phosphoadenylyl sulfate => Sulfite. Thioredoxin + 3'-Phosphoadenylyl sulfate <=> Thioredoxin disulfide + Sulfite + Adenosine 3',5'-bisphosphate (R02021, EC 1.8.4.8). Catalysed by phosphoadenosine phosphosulfate reductase: BCM40_13290.
4) Sulfite => Hydrogen sulfide. Hydrogen sulfide + 3 NADP+ + 3 H2O <=> Sulfite + 3 NADPH + 3 H+ (R00858, EC 1.8.1.2). Catalysed by sulfite reductase (NADPH) flavoprotein alpha-component: BCM40_13270; sulfite reductase (NADPH) hemoprotein beta-component: BCM40_13265.

[Further reactions]
  Hydrogen sulfide => L-Cysteine. O-Acetyl-L-serine + Hydrogen sulfide <=> L-Cysteine + Acetate (R00897, EC 2.5.1.47). Catalysed by cysteine synthase: BCM40_12235, BCM40_15775.

This pathway is Sulfur cycle - Planococcus donghaensis.
KEGG pathway pdg01320
Class: Pathway map

[Modules complete in this genome]
  Cysteine biosynthesis, serine => cysteine (M00021)
  Assimilatory sulfate reduction, sulfate => H2S (M00176)
